AGORA2 Salmonella enterica subsp enterica serovar Agona str 51 E 09: Alanine and aspartate metabolism
Organism: Salmonella enterica subsp enterica serovar Agona str 51 E 09
12 reactions and 19 genes.

reaction | equation | compartment | EC | gene rule | PMID
Alanine Racemase | L-alanine ⇌ D-alanine | cytosol | 5.1.1.1 | 1265628.3.555.peg or 1265628.3.2644.peg | -
D-alanine--D-alanine ligase (EC 6.3.2.4) | 2 D-alanine + ATP → ADP + D-Alanyl-D-alanine + H+ + phosphate | cytosol | 6.3.2.4 | - | -
D-Amino acid dehydrogenase | D-alanine + FAD + H2O → FADH2 + Ammonium + Pyruvate | cytosol | 1.4.99.1 | WP_001266935.1 or SA51_RS09590 | -
N-Acetyl-L-Aspartate Amidohydrolase | N-acetyl-L-aspartate(2-) + H2O → Acetate + L-aspartate | cytosol | 3.5.1.15 | SA51_RS15845 | -
Argininosuccinate Synthase | L-aspartate + ATP + L-citrulline → AMP + N(omega)-(L-Arginino)succinate + H+ + Diphosphate | cytosol | 6.3.4.5 | 1265628.3.475_23.peg | -
Argininosuccinate Lyase | N(omega)-(L-Arginino)succinate ⇌ L-arginine + Fumarate | cytosol | 4.3.2.1 | 1265628.3.2019_25.peg or 1265628.3.2771_26.peg | -
Asparagine Synthase (Glutamine-Hydrolysing) | L-aspartate + ATP + L-glutamine + H2O → AMP + L-asparagine + L-glutamate + H+ + Diphosphate | cytosol | 6.3.5.4 | 1265628.3.4598_11.peg | -
L Aspartate ammonia ligase ADP forming | L-aspartate + ATP + Ammonium ⇌ ADP + L-asparagine + H+ + phosphate | cytosol | - | SA51_RS07845 or WP_000442833.1 | -
L-Asparagine Amidohydrolase / Cyanoamino Acid Metabolism / Nitrogen Metabolism Ec:3.5.1.1 Ec:3.5.1.38 | L-asparagine + H2O → L-aspartate + Ammonium | cytosol | 3.5.1.38 | 1265628.3.129_15.peg or 1265628.3.1952_16.peg or 1265628.3.4358_15.peg | -
asparagine synthetase | L-aspartate + ATP + Ammonium → AMP + L-asparagine + H+ + Diphosphate | cytosol | 6.3.1.1 | 1265628.3.2973.peg | -
L-aspartase | L-aspartate → Fumarate + Ammonium | cytosol | 4.3.1.1 | WP_000069440.1 or SA51_RS08545 | -
Aspartate Transaminase | 2-Oxoglutarate + L-aspartate ⇌ L-glutamate + Oxaloacetate | cytosol | 2.6.1.1 | 1265628.3.1635.peg or 1265628.3.1842.peg | -

Genes: 1265628.3.555.peg, 1265628.3.2644.peg, 1265628.3.2019_25.peg, 1265628.3.2771_26.peg, 1265628.3.475_23.peg, 1265628.3.4598_11.peg, 1265628.3.2973.peg, SA51_RS07845, WP_000442833.1, WP_000069440.1, SA51_RS08545, 1265628.3.1635.peg, 1265628.3.1842.peg, WP_001266935.1, SA51_RS09590, SA51_RS15845, 1265628.3.129_15.peg, 1265628.3.1952_16.peg, 1265628.3.4358_15.peg